One subsystem of iRhto1108C (ranaabarghout/kinGEMs), a genome-scale metabolic model of an organism or community that the file does not name: 6 reactions and 8 genes.
The model file names no subsystems; reactions are grouped by the subsystem or pathway that their identifiers have in BiGG, VMH, KEGG or MetaCyc, so a group may be only a fragment of its pathway.

1. adenylyl-sulfate kinase, EC 2.7.1.25
   5'-adenylyl sulfate + ATP -> ADP + H+ + 3'-phospho-5'-adenylyl sulfate  (cytoplasm)
   Genes: MET14 [rt0341]

2. phosphoadenylyl-sulfate reductase (thioredoxin), EC 1.8.4.8
   3'-phospho-5'-adenylyl sulfate + TRX1 -> H+ + adenosine 3',5'-bismonophosphate + sulphite + TRX1 disulphide  (cytoplasm)
   Genes: (TRX2 [rt6971] and MET16 [rt3373]) or (TRX1 [rt7651] and MET16 [rt3373])

3. 3',5'-bisphosphate nucleotidase, EC 3.1.3.7
   H2O + adenosine 3',5'-bismonophosphate -> AMP + phosphate  (cytoplasm)
   Genes: MET22 [rt2305]

4. serine O-acetyltransferase, EC 2.3.1.30
   acetyl-CoA + L-serine -> O-acetyl-L-serine + CoA  (cytoplasm)
   Genes: rt6880

5. cysteine synthase, EC 2.5.1.47
   O-acetyl-L-serine + hydrogen sulfide -> acetate + L-cysteine  (cytoplasm)
   Genes: MCY1 [rt3663]

6. L-cysteate:2-oxoglutarate aminotransferase, EC 2.6.1.1
   L-Cysteate + 2-oxoglutarate <-> 3-Sulfopyruvate + L-glutamate  (cytoplasm)
   Genes: rt1784

Genes: MET22, MET14, MCY1, TRX2, MET16, TRX1, rt6880, rt1784

Subsystem: Cysteine Metabolism